Cardiolipin Biosynthesis CL(10:0/12:0/12:0/i-15:0) (SMP0176454, PW178146)

Organism: Homo sapiens
Category: Metabolic

Reactions among these elements:
1. Dihydroxyacetone phosphate + NADH => Glycerol 3-phosphate + NAD; catalyst: Glycerol-3-phosphate dehydrogenase [NAD(+)], cytoplasmic (GPD1)
2. Decanoyl-CoA + Glycerol 3-phosphate => Coenzyme A + LysoPA(10:0/0:0); catalyst: Glycerol-3-phosphate acyltransferase (GPAM), glycerol-3-phosphate acyltransferase
3. LysoPA(10:0/0:0) + Lauroyl-CoA => Coenzyme A + PA(10:0/12:0); catalyst: 1-Acyl-sn-glycerol-3-phosphate acyltransferase epsilon

Proteins:
Glycerol-3-phosphate dehydrogenase [NAD(+)], cytoplasmic (GPD1, P21695); 1-Acyl-sn-glycerol-3-phosphate acyltransferase epsilon (AGPAT5, Q9NUQ2); Phosphatidate cytidylyltransferase 2 (CDS2, O95674); CDP-diacylglycerol--glycerol-3-phosphate 3-phosphatidyltransferase, mitochondrial (PGS1, Q32NB8); Phosphatidylglycerophosphatase and protein-tyrosine phosphatase 1 (PTPMT1, Q8WUK0); Cardiolipin synthase (CRLS1, Q9UJA2); Glycerol-3-phosphate acyltransferase

Genes in the diagram:
GPAM

Metabolites:
CDP-DG(10:0/12:0); Coenzyme A; Cytidine monophosphate; Cytidine triphosphate; Decanoyl-CoA; Dihydroxyacetone phosphate; Glycerol 3-phosphate; Hydrogen Ion; Lauroyl-CoA; LysoPA(10:0/0:0); NAD; NADH; PA(10:0/12:0); PG(16:0/16:0); PGP(10:0/12:0); Phosphate; Pyrophosphate; Water

Summary:
Cardiolipin (CL) is an important component of the inner mitochondrial membrane where it constitutes about 20% of the total lipid composition. It is essential for the optimal function of numerous enzymes that are involved in mitochondrial energy metabolism (Wikipedia). Cardiolipin biosynthesis occurs mainly in the mitochondria, but there also exists an alternative synthesis route for CDP-diacylglycerol that takes place in the endoplasmic reticulum. This second route may supplement this pathway. All membrane-localized enzymes are coloured dark green in the image. First, dihydroxyacetone phosphate (or glycerone phosphate) from glycolysis is used by the cytosolic enzyme glycerol-3-phosphate dehydrogenase [NAD(+)] to synthesize sn-glycerol 3-phosphate. Second, the mitochondrial outer membrane enzyme glycerol-3-phosphate acyltransferase esterifies an acyl-group to the sn-1 position of sn-glycerol 3-phosphate to form 1-acyl-sn-glycerol 3-phosphate (lysophosphatidic acid or LPA). Third, the enzyme 1-acyl-sn-glycerol-3-phosphate acyltransferase converts LPA into phosphatidic acid (PA or 1,2-diacyl-sn-glycerol 3-phosphate) by esterifying an acyl-group to the sn-2 position of the glycerol backbone. PA is then transferred to the inner mitochondrial membrane to continue cardiolipin synthesis. Fourth, magnesium-dependent phosphatidate cytidylyltransferase catalyzes the conversion of PA into CDP-diacylglycerol. Fifth, CDP-diacylglycerol--glycerol-3-phosphate 3-phosphatidyltransferase synthesizes phosphatidylglycerophosphate (PGP). Sixth, phosphatidylglycerophosphatase and protein-tyrosine phosphatase dephosphorylates PGP to form phosphatidylglycerol (PG). Last, cardiolipin synthase catalyzes the synthesis of cardiolipin by transferring a phosphatidyl group from a second CDP-diacylglycerol to PG. It requires a divalent metal cation cofactor.

References:
PMID 16678169, PMID 21173190, PMID 22409430, PMID 18238778, PMID 16460752, PMID 24549054, PMID 7772607, PMID 14702039, PMID 17974005